Cardiolipin Biosynthesis CL(15:0/17:0/a-17:0/i-22:0) (SMP0205038)

Organism: Homo sapiens
Category: Metabolic

Summary
Cardiolipin (CL) is an important component of the inner mitochondrial membrane where it constitutes about 20% of the total lipid composition. It is essential for the optimal function of numerous enzymes that are involved in mitochondrial energy metabolism (Wikipedia). Cardiolipin biosynthesis occurs mainly in the mitochondria, but there also exists an alternative synthesis route for CDP-diacylglycerol that takes place in the endoplasmic reticulum. This second route may supplement this pathway. All membrane-localized enzymes are coloured dark green in the image. First, dihydroxyacetone phosphate (or glycerone phosphate) from glycolysis is used by the cytosolic enzyme glycerol-3-phosphate dehydrogenase [NAD(+)] to synthesize sn-glycerol 3-phosphate. Second, the mitochondrial outer membrane enzyme glycerol-3-phosphate acyltransferase esterifies an acyl-group to the sn-1 position of sn-glycerol 3-phosphate to form 1-acyl-sn-glycerol 3-phosphate (lysophosphatidic acid or LPA). Third, the enzyme 1-acyl-sn-glycerol-3-phosphate acyltransferase converts LPA into phosphatidic acid (PA or 1,2-diacyl-sn-glycerol 3-phosphate) by esterifying an acyl-group to the sn-2 position of the glycerol backbone. PA is then transferred to the inner mitochondrial membrane to continue cardiolipin synthesis. Fourth, magnesium-dependent phosphatidate cytidylyltransferase catalyzes the conversion of PA into CDP-diacylglycerol. Fifth, CDP-diacylglycerol--glycerol-3-phosphate 3-phosphatidyltransferase synthesizes phosphatidylglycerophosphate (PGP). Sixth, phosphatidylglycerophosphatase and protein-tyrosine phosphatase dephosphorylates PGP to form phosphatidylglycerol (PG). Last, cardiolipin synthase catalyzes the synthesis of cardiolipin by transferring a phosphatidyl group from a second CDP-diacylglycerol to PG. It requires a divalent metal cation cofactor.

Reactions among these elements
1. Dihydroxyacetone phosphate + NADH => Glycerol 3-phosphate + NAD; catalysed by Glycerol-3-phosphate dehydrogenase [NAD(+)], cytoplasmic (GPD1)
2. Pentadecanoyl-CoA + Glycerol 3-phosphate => Coenzyme A + LysoPA(15:0/0:0); catalysed by Glycerol-3-phosphate acyltransferase (GPAM), glycerol-3-phosphate acyltransferase

Proteins
Glycerol-3-phosphate dehydrogenase [NAD(+)], cytoplasmic (GPD1, P21695); 1-Acyl-sn-glycerol-3-phosphate acyltransferase epsilon (AGPAT5, Q9NUQ2); Phosphatidate cytidylyltransferase 2 (CDS2, O95674); CDP-diacylglycerol--glycerol-3-phosphate 3-phosphatidyltransferase, mitochondrial (PGS1, Q32NB8); Phosphatidylglycerophosphatase and protein-tyrosine phosphatase 1 (PTPMT1, Q8WUK0); Cardiolipin synthase (CRLS1, Q9UJA2); Glycerol-3-phosphate acyltransferase

Genes in the diagram
GPAM

Metabolites
CDP-DG(a-17:0/i-22:0); Coenzyme A; Cytidine monophosphate; Cytidine triphosphate; Dihydroxyacetone phosphate; Glycerol 3-phosphate; Heptadecanoyl-CoA; Hydrogen Ion; LysoPA(15:0/0:0); NAD; NADH; Pentadecanoyl-CoA; PG(16:0/16:0); Phosphate; Pyrophosphate; Water

References
PMID 16678169, PMID 21173190, PMID 22409430, PMID 18238778, PMID 24549054, PMID 7772607, PMID 14702039, PMID 17974005